A KEGG organism pathway
Organism: Synechococcus sp. CB0101 (Prokaryotes > Bacteria > Cyanobacteriota > Synechococcus) (part 2 of 3)
Derived from the reference map by orthology, which does not show that the pathway is active here.

Reaction sequence 14 (genes listed for only part of it):
(5) 2-Phospho-4-(cytidine 5'-diphospho)-2-C-methyl-D-erythritol <=> 2-C-Methyl-D-erythritol 2,4-cyclodiphosphate. 2-Phospho-4-(cytidine 5'-diphospho)-2-C-methyl-D-erythritol <=> 2-C-Methyl-D-erythritol 2,4-cyclodiphosphate + CMP (R05637, EC 4.6.1.12). Catalysed by 2-C-methyl-D-erythritol 2,4-cyclodiphosphate synthase: CB0101_06125.
(6) 2-C-Methyl-D-erythritol 2,4-cyclodiphosphate <=> 1-Hydroxy-2-methyl-2-butenyl 4-diphosphate. 2-C-Methyl-D-erythritol 2,4-cyclodiphosphate + 2 Reduced ferredoxin <=> 1-Hydroxy-2-methyl-2-butenyl 4-diphosphate + H2O + 2 Oxidized ferredoxin (R08689, EC 1.17.7.1). Catalysed by (E)-4-hydroxy-3-methylbut-2-enyl-diphosphate synthase: ispG (CB0101_01595). Alternatively: 1-Hydroxy-2-methyl-2-butenyl 4-diphosphate + H2O + Oxidized flavodoxin <=> 2-C-Methyl-D-erythritol 2,4-cyclodiphosphate + Reduced flavodoxin (R10859, EC 1.17.7.3). Catalysed by (E)-4-hydroxy-3-methylbut-2-enyl-diphosphate synthase: ispG.
(7) 1-Hydroxy-2-methyl-2-butenyl 4-diphosphate <=> Isopentenyl diphosphate. 1-Hydroxy-2-methyl-2-butenyl 4-diphosphate + 2 Reduced ferredoxin + 2 H+ <=> Isopentenyl diphosphate + 2 Oxidized ferredoxin + H2O (R05884, EC 1.17.7.4). Catalysed by 4-hydroxy-3-methylbut-2-en-1-yl diphosphate reductase: CB0101_09710.
(8) Isopentenyl diphosphate <=> Dimethylallyl diphosphate. Reaction R01123. No gene is listed for this step.

Reaction sequence 15 (genes listed for only part of it):
(1) Phosphoenolpyruvate + D-Erythrose 4-phosphate <=> 2-Dehydro-3-deoxy-D-arabino-heptonate 7-phosphate. Phosphoenolpyruvate + D-Erythrose 4-phosphate + H2O <=> 2-Dehydro-3-deoxy-D-arabino-heptonate 7-phosphate + Orthophosphate (R01826, EC 2.5.1.54). Catalysed by 3-deoxy-7-phosphoheptulonate synthase: CB0101_08060.
(2) 2-Dehydro-3-deoxy-D-arabino-heptonate 7-phosphate <=> 3-Dehydroquinate. 2-Dehydro-3-deoxy-D-arabino-heptonate 7-phosphate <=> 3-Dehydroquinate + Orthophosphate (R03083, EC 4.2.3.4). Catalysed by 3-dehydroquinate synthase: CB0101_02220.
(3) 3-Dehydroquinate <=> 3-Dehydroshikimate. 3-Dehydroquinate <=> 3-Dehydroshikimate + H2O (R03084, EC 4.2.1.10). Catalysed by 3-dehydroquinate dehydratase II: aroQ (CB0101_11225).
(4) 3-Dehydroshikimate <=> Shikimate. Reaction R02413. No gene is listed for this step.
(5) Shikimate <=> Shikimate 3-phosphate. ATP + Shikimate <=> ADP + Shikimate 3-phosphate (R02412, EC 2.7.1.71). Catalysed by shikimate kinase: CB0101_11035.
(6) Shikimate 3-phosphate <=> 5-O-(1-Carboxyvinyl)-3-phosphoshikimate. Phosphoenolpyruvate + Shikimate 3-phosphate <=> Orthophosphate + 5-O-(1-Carboxyvinyl)-3-phosphoshikimate (R03460, EC 2.5.1.19). Catalysed by 3-phosphoshikimate 1-carboxyvinyltransferase: aroA (CB0101_03665).
(7) 5-O-(1-Carboxyvinyl)-3-phosphoshikimate <=> Chorismate. 5-O-(1-Carboxyvinyl)-3-phosphoshikimate <=> Chorismate + Orthophosphate (R01714, EC 4.2.3.5). Catalysed by chorismate synthase: aroC (CB0101_10090).

Reaction sequence 16:
(1) Chorismate <=> Anthranilate. Chorismate + Ammonia <=> Anthranilate + Pyruvate + H2O (R00985, EC 4.1.3.27). Catalysed by anthranilate synthase component I: CB0101_10530. Alternatively: Chorismate + L-Glutamine <=> Anthranilate + Pyruvate + L-Glutamate (R00986, EC 4.1.3.27). Catalysed by anthranilate synthase component I: CB0101_10530.
(2) Anthranilate <=> N-(5-Phospho-D-ribosyl)anthranilate. N-(5-Phospho-D-ribosyl)anthranilate + Diphosphate <=> Anthranilate + 5-Phospho-alpha-D-ribose 1-diphosphate (R01073, EC 2.4.2.18). Catalysed by anthranilate phosphoribosyltransferase: trpD (CB0101_03555).
(3) N-(5-Phospho-D-ribosyl)anthranilate <=> 1-(2-Carboxyphenylamino)-1-deoxy-D-ribulose 5-phosphate (R03509, EC 5.3.1.24). Catalysed by phosphoribosylanthranilate isomerase: CB0101_04580.
(4) 1-(2-Carboxyphenylamino)-1-deoxy-D-ribulose 5-phosphate <=> Indoleglycerol phosphate. 1-(2-Carboxyphenylamino)-1-deoxy-D-ribulose 5-phosphate <=> Indoleglycerol phosphate + CO2 + H2O (R03508, EC 4.1.1.48). Catalysed by indole-3-glycerol phosphate synthase: trpC (CB0101_13585).
(5) Indoleglycerol phosphate <=> L-Tryptophan. L-Serine + Indoleglycerol phosphate <=> L-Tryptophan + D-Glyceraldehyde 3-phosphate + H2O (R02722, EC 4.2.1.20). Catalysed by tryptophan synthase alpha chain: CB0101_00075; tryptophan synthase beta chain: trpB (CB0101_14800).

Reaction sequence 17 (genes listed for only part of it):
(1) Ammonia <=> L-Glutamine. ATP + L-Glutamate + Ammonia <=> ADP + Orthophosphate + L-Glutamine (R00253, EC 6.3.1.2). Catalysed by glutamine synthetase: CB0101_01340, glnT (CB0101_01845), CB0101_02110, glnA (CB0101_03355).
(2) L-Glutamine <=> Carbamoyl phosphate. 2 ATP + L-Glutamine + HCO3- + H2O <=> 2 ADP + Orthophosphate + L-Glutamate + Carbamoyl phosphate (R00575, EC 6.3.5.5). Catalysed by carbamoyl-phosphate synthase large subunit: carB (CB0101_00920); carbamoyl-phosphate synthase small subunit: CB0101_03550.
(3) Carbamoyl phosphate <=> L-Citrulline. Carbamoyl phosphate + L-Ornithine <=> Orthophosphate + L-Citrulline (R01398, EC 2.1.3.3). Catalysed by ornithine carbamoyltransferase: argF (CB0101_06265).
(4) L-Citrulline <=> N-(L-Arginino)succinate. ATP + L-Citrulline + L-Aspartate <=> AMP + Diphosphate + N-(L-Arginino)succinate (R01954, EC 6.3.4.5). Catalysed by argininosuccinate synthase: CB0101_08135.
(5) N-(L-Arginino)succinate <=> L-Arginine. N-(L-Arginino)succinate <=> Fumarate + L-Arginine (R01086, EC 4.3.2.1). Catalysed by argininosuccinate lyase: argH (CB0101_08490).
(6) L-Arginine <=> CO2 + Ammonia. Reaction R13308. No gene is listed for this step.

Reaction sequence 18 (genes listed for only part of it):
(1) D-Glucose 1-phosphate <=> ADP-glucose. ATP + D-Glucose 1-phosphate <=> Diphosphate + ADP-glucose (R00948, EC 2.7.7.27). Catalysed by glucose-1-phosphate adenylyltransferase: CB0101_03160.
(2) ADP-glucose <=> Amylose. ADP-glucose + Amylose <=> ADP + Amylose (R02421, EC 2.4.1.21). Catalysed by starch synthase: glgA (CB0101_03690).
(3) Amylose <=> Starch (R02110, EC 2.4.1.18). Catalysed by 1,4-alpha-glucan branching enzyme: glgB (CB0101_03905); 1,4-alpha-glucan branching enzyme: CB0101_13000.
(4) Starch <=> Maltodextrin. Starch + n H2O <=> (n+1) Maltodextrin (R11261, EC 3.2.1.68). Catalysed by isoamylase: CB0101_11605.
(5) Maltodextrin <=> 1-alpha-D-[(1->4)-alpha-D-Glucosyl](n-1)-alpha-D-glucopyranoside. Reaction R01824. No gene is listed for this step.
(6) 1-alpha-D-[(1->4)-alpha-D-Glucosyl](n-1)-alpha-D-glucopyranoside <=> alpha,alpha-Trehalose. Reaction R11256. No gene is listed for this step.

Reaction sequence 19:
(1) Chorismate <=> Prephenate (R01715, EC 5.4.99.5). Catalysed by chorismate mutase: aroH (CB0101_13445).
(2) Prephenate <=> Phenylpyruvate. Prephenate <=> Phenylpyruvate + H2O + CO2 (R01373, EC 4.2.1.51). Catalysed by prephenate dehydratase: pheA (CB0101_10160).
(3) Phenylpyruvate <=> L-Phenylalanine. L-Phenylalanine + 2-Oxoglutarate <=> Phenylpyruvate + L-Glutamate (R00694, EC 2.6.1.1, 2.6.1.9). Catalysed by aspartate aminotransferase: CB0101_01580; histidinol-phosphate aminotransferase: CB0101_14985.

Reaction sequence 20:
(1) Dimethylallyl diphosphate + Isopentenyl diphosphate <=> Geranyl diphosphate. Dimethylallyl diphosphate + Isopentenyl diphosphate <=> Diphosphate + Geranyl diphosphate (R01658, EC 2.5.1.1). Catalysed by geranylgeranyl diphosphate synthase, type II: CB0101_12905.
(2) Geranyl diphosphate + Isopentenyl diphosphate <=> trans,trans-Farnesyl diphosphate. Geranyl diphosphate + Isopentenyl diphosphate <=> Diphosphate + trans,trans-Farnesyl diphosphate (R02003, EC 2.5.1.10). Catalysed by geranylgeranyl diphosphate synthase, type II: CB0101_12905.
(3) trans,trans-Farnesyl diphosphate + Isopentenyl diphosphate <=> Geranylgeranyl diphosphate. trans,trans-Farnesyl diphosphate + Isopentenyl diphosphate <=> Diphosphate + Geranylgeranyl diphosphate (R02061, EC 2.5.1.29). Catalysed by geranylgeranyl diphosphate synthase, type II: CB0101_12905.

Reaction sequence 21 (genes listed for only part of it):
(1) L-Valine <=> 3-Methyl-2-oxobutanoic acid. Reaction R01214 (CB0101_02795), as in step 5 of reaction sequence 2.
(2) 3-Methyl-2-oxobutanoic acid <=> 2-Dehydropantoate. 5,10-Methylenetetrahydrofolate + 3-Methyl-2-oxobutanoic acid + H2O <=> Tetrahydrofolate + 2-Dehydropantoate (R01226, EC 2.1.2.11). Catalysed by 3-methyl-2-oxobutanoate hydroxymethyltransferase: panB (CB0101_13695).
(3) 2-Dehydropantoate <=> (R)-Pantoate. Reaction R02472. No gene is listed for this step.
(4) New starting compound: L-Aspartate <=> beta-Alanine. Reaction R00489. No gene is listed for this step.
(5) (R)-Pantoate + beta-Alanine <=> Pantothenate. ATP + (R)-Pantoate + beta-Alanine <=> AMP + Diphosphate + Pantothenate (R02473, EC 6.3.2.1). Catalysed by pantoate ligase / CMP/dCMP kinase: CB0101_10405.

Further reactions:
2-Methyl-6-phytylquinol <=> 2,3-Dimethyl-5-phytylquinol. 2-Methyl-6-phytylquinol + S-Adenosyl-L-methionine <=> 2,3-Dimethyl-5-phytylquinol + S-Adenosyl-L-homocysteine (R07501, EC 2.1.1.295). Catalysed by MPBQ/MSBQ methyltransferase: CB0101_10165.
6-Geranylgeranyl-2-methylbenzene-1,4-diol <=> 6-Geranylgeranyl-2,3-dimethylbenzene-1,4-diol. S-Adenosyl-L-methionine + 6-Geranylgeranyl-2-methylbenzene-1,4-diol <=> S-Adenosyl-L-homocysteine + 6-Geranylgeranyl-2,3-dimethylbenzene-1,4-diol (R10710, EC 2.1.1.295). Catalysed by MPBQ/MSBQ methyltransferase: CB0101_10165.
trans-Anhydromevalonate 5-phosphate <=> Isopentenyl phosphate. trans-Anhydromevalonate 5-phosphate <=> Isopentenyl phosphate + CO2 (R12895, EC 4.1.1.126). Catalysed by flavin prenyltransferase: CB0101_01685.
Chorismate <=> 4-Hydroxybenzoate. 4-Hydroxybenzoate + Pyruvate <=> Chorismate (R01302, EC 4.1.3.40). Catalysed by chorismate lyase: CB0101_07560.
4-Hydroxybenzoate + all-trans-Polyprenyl diphosphate <=> 4-Hydroxy-3-polyprenylbenzoate. all-trans-Polyprenyl diphosphate + 4-Hydroxybenzoate <=> 4-Hydroxy-3-polyprenylbenzoate + Diphosphate (R05000, EC 2.5.1.39). Catalysed by 4-hydroxybenzoate polyprenyltransferase: CB0101_13240.
4-Hydroxy-3-polyprenylbenzoate <=> 2-Polyprenylphenol. 2-Polyprenylphenol + CO2 <=> 4-Hydroxy-3-polyprenylbenzoate (R04985, EC 4.1.1.98). Catalysed by 4-hydroxy-3-polyprenylbenzoate decarboxylase: CB0101_03655; flavin prenyltransferase: CB0101_01685.
D-Fructose 6-phosphate <=> D-Mannose 6-phosphate. D-Mannose 6-phosphate <=> D-Fructose 6-phosphate (R00772, EC 5.3.1.8). Catalysed by mannose-6-phosphate isomerase: CB0101_12530; mannose-1-phosphate guanylyltransferase / mannose-6-phosphate isomerase: CB0101_05155, CB0101_09235.
D-Mannose 1-phosphate <=> GDP-mannose. GTP + D-Mannose 1-phosphate <=> Diphosphate + GDP-mannose (R00885, EC 2.7.7.13). Catalysed by mannose-1-phosphate guanylyltransferase: CB0101_14730; mannose-1-phosphate guanylyltransferase / mannose-6-phosphate isomerase: CB0101_05155, CB0101_09235.
Uroporphyrinogen III <=> Precorrin 2. 2 S-Adenosyl-L-methionine + Uroporphyrinogen III <=> 2 S-Adenosyl-L-homocysteine + Precorrin 2 (R03194, EC 2.1.1.107). Catalysed by uroporphyrin-III C-methyltransferase: cobA (CB0101_07925).
Anthraniloyl-CoA <=> 2-Methylquinolin-4-ol. Anthraniloyl-CoA + 2 Malonyl-CoA <=> 2-Methylquinolin-4-ol + 3 CO2 + 3 CoA (R12049, EC 2.3.1.-). Catalysed by acyl carrier protein: acpP (CB0101_09220).
Indoleglycerol phosphate <=> Indole. Indoleglycerol phosphate <=> Indole + D-Glyceraldehyde 3-phosphate (R02340, EC 4.2.1.20). Catalysed by tryptophan synthase alpha chain: CB0101_00075; tryptophan synthase beta chain: trpB.
L-Methionine <=> S-Adenosyl-L-methionine. Orthophosphate + Diphosphate + S-Adenosyl-L-methionine <=> ATP + L-Methionine + H2O (R00177, EC 2.5.1.6). Catalysed by S-adenosylmethionine synthetase: CB0101_10310.
Acetyl-CoA + Oxaloacetate <=> Citrate. Citrate + CoA <=> Acetyl-CoA + H2O + Oxaloacetate (R00351, EC 2.3.3.1, 2.3.3.5). Catalysed by citrate synthase: CB0101_14775.
Citrate <=> cis-Aconitate. Citrate <=> cis-Aconitate + H2O (R01325, EC 4.2.1.3). Catalysed by aconitate hydratase 2 / 2-methylisocitrate dehydratase: acnB (CB0101_08065).
cis-Aconitate <=> Isocitrate. Isocitrate <=> cis-Aconitate + H2O (R01900, EC 4.2.1.3). Catalysed by aconitate hydratase 2 / 2-methylisocitrate dehydratase: acnB.
delta-Carotene <=> alpha-Carotene (R06962, EC 5.5.1.19). Catalysed by lycopene beta-cyclase: CB0101_13010.
beta-Carotene <=> Echinenone. beta-Carotene + 2 Reduced acceptor + 2 Oxygen <=> Echinenone + 2 Acceptor + 3 H2O (R05345, EC 1.14.99.63). Catalysed by beta-carotene/zeaxanthin 4-ketolase: CB0101_02080.
Echinenone <=> Canthaxanthin. Echinenone + 2 Reduced acceptor + 2 Oxygen <=> Canthaxanthin + 2 Acceptor + 3 H2O (R07563, EC 1.14.99.63). Catalysed by beta-carotene/zeaxanthin 4-ketolase: CB0101_02080.
L-Arogenate <=> L-Tyrosine. L-Arogenate + NADP+ <=> L-Tyrosine + CO2 + NADPH + H+ (R00733, EC 1.3.1.78). Catalysed by arogenate dehydrogenase (NADP+): CB0101_10610.
L-Arogenate <=> L-Phenylalanine. L-Arogenate <=> L-Phenylalanine + H2O + CO2 (R00691, EC 4.2.1.51). Catalysed by prephenate dehydratase: pheA.
2-Methyl-6-solanyl-1,4-benzoquinol <=> Plastoquinol-9. S-Adenosyl-L-methionine + 2-Methyl-6-solanyl-1,4-benzoquinol <=> S-Adenosyl-L-homocysteine + Plastoquinol-9 (R10709, EC 2.1.1.295). Catalysed by MPBQ/MSBQ methyltransferase: CB0101_10165.
4,4'-Diaponeurosporenic acid <=> Glucosyl-4,4'-diaponeurosporenoate (R07655, EC 2.4.1.-). Catalysed by 4,4'-diaponeurosporenoate glycosyltransferase: CB0101_01115.
Glucosyl-4,4'-diaponeurosporenoate <=> Staphyloxanthin (R07656, EC 2.3.1.-). Catalysed by glycosyl-4,4'-diaponeurosporenoate acyltransferase: CB0101_01120.
L-Histidine => Hercynine. L-Histidine + 3 S-Adenosyl-L-methionine + H+ <=> Hercynine + 3 S-Adenosyl-L-homocysteine (R01169, EC 2.1.1.44). Catalysed by L-histidine Nalpha-methyltransferase: egtD (CB0101_09145).
trans,trans-Farnesyl diphosphate <=> di-trans,poly-cis-Undecaprenyl diphosphate. trans,trans-Farnesyl diphosphate + 8 Isopentenyl diphosphate <=> di-trans,poly-cis-Undecaprenyl diphosphate + 8 Diphosphate (R06447, EC 2.5.1.31). Catalysed by undecaprenyl diphosphate synthase: CB0101_12660.
Acyl-carrier protein + Malonyl-CoA <=> Malonyl-[acyl-carrier protein]. Malonyl-CoA + Acyl-carrier protein <=> CoA + Malonyl-[acyl-carrier protein] (R01626, EC 2.3.1.39). Catalysed by [acyl-carrier-protein] S-malonyltransferase: fabD (CB0101_14635).
Acetyl-CoA <=> Malonyl-CoA. ATP + Acetyl-CoA + HCO3- <=> ADP + Orthophosphate + Malonyl-CoA (R00742, EC 6.4.1.2). Catalysed by acetyl-CoA carboxylase, biotin carboxylase subunit: accC (CB0101_14105); acetyl-CoA carboxylase carboxyl transferase subunit alpha: CB0101_04560; acetyl-CoA carboxylase carboxyl transferase subunit beta: CB0101_01780; acetyl-CoA carboxylase biotin carboxyl carrier protein: accB (CB0101_08390).
Acetaldehyde <=> Acetate. Acetaldehyde + NAD+ + H2O <=> Acetate + NADH + H+ (R00710, EC 1.2.1.3). Catalysed by aldehyde dehydrogenase (NAD+): CB0101_11195.
Acetate <=> Acetyl-CoA. ATP + Acetate + CoA <=> AMP + Diphosphate + Acetyl-CoA (R00235, EC 6.2.1.1). Catalysed by acetyl-CoA synthetase: acs (CB0101_03620).
cis-beta-D-Glucosyl-2-hydroxycinnamate <=> cis-2-Hydroxycinnamate. cis-beta-D-Glucosyl-2-hydroxycinnamate + H2O <=> cis-2-Hydroxycinnamate + D-Glucose (R04998, EC 3.2.1.21). Catalysed by beta-glucosidase: CB0101_01125.
Malonyl-CoA <=> Dodecanoyl-[acyl-carrier protein]. Malonyl-CoA + Acetyl-CoA <=> Dodecanoyl-[acyl-carrier protein] (R11671). Catalysed by 3-oxoacyl-[acyl-carrier protein] reductase: fabG (CB0101_13265); enoyl-[acyl-carrier protein] reductase I: fabI (CB0101_09580); [acyl-carrier-protein] S-malonyltransferase: fabD.
L-Aspartate <=> Oxaloacetate. L-Aspartate + 2-Oxoglutarate <=> Oxaloacetate + L-Glutamate (R00355, EC 2.6.1.1). Catalysed by aspartate aminotransferase: CB0101_01580.
Pyruvate <=> Phosphoenolpyruvate. ATP + Pyruvate + H2O <=> AMP + Phosphoenolpyruvate + Orthophosphate (R00199, EC 2.7.9.2). Catalysed by pyruvate, water dikinase: ppsA (CB0101_04245).
Pyruvate <=> Phosphoenolpyruvate. ATP + Pyruvate <=> ADP + Phosphoenolpyruvate (R00200, EC 2.7.1.40). Catalysed by pyruvate kinase: pyk (CB0101_02335).
Pyruvate <=> Acetyl-CoA. Pyruvate + CoA + NAD+ <=> Acetyl-CoA + CO2 + NADH + H+ (R00209, EC 1.2.1.104). Catalysed by pyruvate dehydrogenase E1 component subunit alpha: pdhA (CB0101_06065); pyruvate dehydrogenase E1 component subunit beta: CB0101_03425; dihydrolipoyl dehydrogenase: lpdA; pyruvate dehydrogenase E2 component (dihydrolipoyllysine-residue acetyltransferase): CB0101_06380.
Pyruvate <=> Acetyl-CoA. 2 Reduced ferredoxin + Acetyl-CoA + CO2 + 2 H+ <=> 2 Oxidized ferredoxin + Pyruvate + CoA (R01196, EC 1.2.7.1). Catalysed by pyruvate-ferredoxin/flavodoxin oxidoreductase: nifJ (CB0101_04300).
4-Coumarate <=> 4-Hydroxystyrene. 4-Coumarate <=> 4-Hydroxystyrene + CO2 (R02952, EC 4.1.1.102). Catalysed by flavin prenyltransferase: CB0101_01685.
L-Tyrosine <=> 3-(4-Hydroxyphenyl)pyruvate. L-Tyrosine + 2-Oxoglutarate <=> 3-(4-Hydroxyphenyl)pyruvate + L-Glutamate (R00734, EC 2.6.1.1, 2.6.1.9). Catalysed by aspartate aminotransferase: CB0101_01580; histidinol-phosphate aminotransferase: CB0101_14985.
Geranylgeranyl diphosphate <=> Phytyl diphosphate. Geranylgeranyl diphosphate + 3 H+ + 3 NADPH <=> Phytyl diphosphate + 3 NADP+ (R02063, EC 1.3.1.83). Catalysed by geranylgeranyl diphosphate/geranylgeranyl-bacteriochlorophyllide a reductase: chlP (CB0101_03220).
Geranylgeranyl diphosphate <=> all-trans-Nonaprenyl diphosphate. Geranylgeranyl diphosphate + 5 Isopentenyl diphosphate <=> all-trans-Nonaprenyl diphosphate + 5 Diphosphate (R09251, EC 2.5.1.85). Catalysed by all-trans-nonaprenyl-diphosphate synthase: sds (CB0101_03630).
all-trans-Neurosporene <=> beta-Zeacarotene (R04801, EC 5.5.1.19). Catalysed by lycopene beta-cyclase: CB0101_13010.
Dimethylallyl diphosphate <=> tRNA containing 6-isopentenyladenosine. Dimethylallyl diphosphate + tRNA adenine <=> Diphosphate + tRNA containing 6-isopentenyladenosine (R01122, EC 2.5.1.75). Catalysed by tRNA dimethylallyltransferase: miaA (CB0101_09015).
Dimethylallyl diphosphate <=> 1-Hydroxy-2-methyl-2-butenyl 4-diphosphate. Dimethylallyl diphosphate + 2 Oxidized ferredoxin + H2O <=> 1-Hydroxy-2-methyl-2-butenyl 4-diphosphate + 2 Reduced ferredoxin + 2 H+ (R08210, EC 1.17.7.4). Catalysed by 4-hydroxy-3-methylbut-2-en-1-yl diphosphate reductase: CB0101_09710.
(S)-2-Acetolactate <=> (R)-Acetoin. (S)-2-Acetolactate <=> (R)-Acetoin + CO2 (R02948, EC 4.1.1.5). Catalysed by acetolactate decarboxylase: budA (CB0101_00445).
2-Oxoglutarate <=> Succinyl-CoA. 2-Oxoglutarate + CoA + NAD+ <=> Succinyl-CoA + CO2 + NADH + H+ (R08549, EC 1.2.1.105). Catalysed by dihydrolipoyl dehydrogenase: lpdA.
L-Glutamate <=> L-Glutamyl 5-phosphate. ATP + L-Glutamate <=> ADP + L-Glutamyl 5-phosphate (R00239, EC 2.7.2.11). Catalysed by glutamate 5-kinase: proB (CB0101_01810).
L-Glutamate <=> N-Acetyl-L-glutamate. Acetyl-CoA + L-Glutamate <=> CoA + N-Acetyl-L-glutamate (R00259, EC 2.3.1.1). Catalysed by glutamate N-acetyltransferase / amino-acid N-acetyltransferase: argJ (CB0101_07365).
N-Acetyl-L-glutamate <=> N-Acetyl-L-glutamate 5-phosphate. ATP + N-Acetyl-L-glutamate <=> ADP + N-Acetyl-L-glutamate 5-phosphate (R02649, EC 2.7.2.8). Catalysed by acetylglutamate kinase: argB (CB0101_04065).
Links L-2,4-Diaminobutanoate and 1,3-Diaminopropane. L-2,4-Diaminobutanoate <=> 1,3-Diaminopropane + CO2 (R07650, EC 4.1.1.86). Catalysed by L-2,4-diaminobutyrate decarboxylase: CB0101_03335.
Uroporphyrinogen I <=> Coproporphyrinogen I. Uroporphyrinogen I <=> Coproporphyrinogen I + 4 CO2 (R04972, EC 4.1.1.37). Catalysed by uroporphyrinogen decarboxylase: CB0101_03910.
Protoporphyrin <=> Magnesium protoporphyrin. ATP + Protoporphyrin + Magnesium cation + H2O <=> ADP + Orthophosphate + Magnesium protoporphyrin + 2 H+ (R03877, EC 6.6.1.1). Catalysed by magnesium chelatase subunit H: CB0101_01410; magnesium chelatase subunit D: bchD (CB0101_09520); magnesium chelatase subunit I: bchI (CB0101_13080).
Magnesium protoporphyrin <=> Magnesium protoporphyrin monomethyl ester. S-Adenosyl-L-methionine + Magnesium protoporphyrin <=> S-Adenosyl-L-homocysteine + Magnesium protoporphyrin monomethyl ester (R04237, EC 2.1.1.11). Catalysed by magnesium-protoporphyrin O-methyltransferase: CB0101_14845.
Magnesium protoporphyrin monomethyl ester <=> 13(1)-Hydroxy-magnesium-protoporphyrin IX 13-monomethyl ester. Magnesium protoporphyrin monomethyl ester + NADPH + H+ + Oxygen <=> 13(1)-Hydroxy-magnesium-protoporphyrin IX 13-monomethyl ester + NADP+ + H2O (R06265, EC 1.14.13.81). Catalysed by magnesium-protoporphyrin IX monomethyl ester (oxidative) cyclase: acsF (CB0101_00325), acsF (CB0101_01670).
13(1)-Hydroxy-magnesium-protoporphyrin IX 13-monomethyl ester <=> 13(1)-Oxo-magnesium-protoporphyrin IX 13-monomethyl ester. 13(1)-Hydroxy-magnesium-protoporphyrin IX 13-monomethyl ester + NADPH + H+ + Oxygen <=> 13(1)-Oxo-magnesium-protoporphyrin IX 13-monomethyl ester + NADP+ + 2 H2O (R06266, EC 1.14.13.81). Catalysed by magnesium-protoporphyrin IX monomethyl ester (oxidative) cyclase: acsF.
13(1)-Oxo-magnesium-protoporphyrin IX 13-monomethyl ester <=> Divinylprotochlorophyllide. 13(1)-Oxo-magnesium-protoporphyrin IX 13-monomethyl ester + NADPH + H+ + Oxygen <=> Divinylprotochlorophyllide + NADP+ + 2 H2O (R06267, EC 1.14.13.81). Catalysed by magnesium-protoporphyrin IX monomethyl ester (oxidative) cyclase: acsF.
Biliverdin <=> (3Z)-Phycocyanobilin. Biliverdin + 4 Reduced ferredoxin <=> (3Z)-Phycocyanobilin + 4 Oxidized ferredoxin (R05817, EC 1.3.7.5). Catalysed by phycocyanobilin:ferredoxin oxidoreductase: CB0101_03290.
Heme <=> Heme O. Heme + H2O + trans,trans-Farnesyl diphosphate <=> Heme O + Diphosphate (R07411, EC 2.5.1.141). Catalysed by heme o synthase: CB0101_13305.
Heme O <=> Heme A. Heme O + H2O + 2 Acceptor <=> Heme A + 2 Reduced acceptor (R07412, EC 1.17.99.9). Catalysed by heme a synthase: CB0101_13310.
Heme <=> Biliverdin. Heme + 6 Reduced ferredoxin + 3 Oxygen + 6 H+ <=> Biliverdin + Fe2+ + CO + 6 Oxidized ferredoxin + 3 H2O (R11579, EC 1.14.15.20). Catalysed by heme oxygenase (biliverdin-producing, ferredoxin): CB0101_00300, CB0101_09370.
3-Phospho-D-glycerate <=> 3-Phospho-D-glyceroyl phosphate. ATP + 3-Phospho-D-glycerate <=> ADP + 3-Phospho-D-glyceroyl phosphate (R01512, EC 2.7.2.3). Catalysed by phosphoglycerate kinase: CB0101_15065.
3-Phospho-D-glycerate <=> 3-Phosphonooxypyruvate. 3-Phospho-D-glycerate + NAD+ <=> 3-Phosphonooxypyruvate + NADH + H+ (R01513, EC 1.1.1.95). Catalysed by D-3-phosphoglycerate dehydrogenase / 2-oxoglutarate reductase: CB0101_06605.
L-Serine <=> Pyruvate. L-Serine <=> Pyruvate + Ammonia (R00220, EC 4.3.1.19). Catalysed by threonine dehydratase: ilvA (CB0101_02360).
L-Homocysteine <=> L-Methionine. 5-Methyltetrahydrofolate + L-Homocysteine <=> Tetrahydrofolate + L-Methionine (R00946, EC 2.1.1.13). Catalysed by 5-methyltetrahydrofolate--homocysteine methyltransferase: metH (CB0101_02800).
2-(2'-Methylthio)ethylmalic acid <=> 3-(2'-Methylthio)ethylmalic acid (R08620, EC 4.2.1.170). Catalysed by 3-isopropylmalate/(R)-2-methylmalate dehydratase large subunit: leuC.
2-Oxo-5-methylthiopentanoic acid <=> Homomethionine. 2-Oxo-5-methylthiopentanoic acid + L-Amino acid <=> Homomethionine + 2-Oxo acid (R08622, EC 2.6.1.-). Catalysed by branched-chain amino acid aminotransferase: CB0101_02795.
2-Phospho-D-glycerate <=> Phosphoenolpyruvate. 2-Phospho-D-glycerate <=> Phosphoenolpyruvate + H2O (R00658, EC 4.2.1.11). Catalysed by enolase 1/2/3: CB0101_07340.
2-Phospho-D-glycerate <=> 3-Phospho-D-glycerate (R01518, EC 5.4.2.12). Catalysed by 2,3-bisphosphoglycerate-independent phosphoglycerate mutase: CB0101_06685.
Ammonia <=> L-Glutamine. L-Glutamine + H2O <=> L-Glutamate + Ammonia (R00256, EC 3.5.1.2, 6.3.5.5). Catalysed by carbamoyl-phosphate synthase large subunit: carB; carbamoyl-phosphate synthase small subunit: CB0101_03550; phosphoribosylformylglycinamidine synthase subunit PurQ / glutaminase: purQ (CB0101_03090).
L-Proline <=> (S)-1-Pyrroline-5-carboxylate. L-Proline + NAD+ <=> (S)-1-Pyrroline-5-carboxylate + NADH + H+ (R01248, EC 1.5.1.2). Catalysed by pyrroline-5-carboxylate reductase: proC (CB0101_11570).

This pathway is Biosynthesis of secondary metabolites - Synechococcus sp. CB0101.
KEGG pathway sync01110
